Purine and Pyrimidine Biosynthesis in Kocuria indica NIO 1021
Subsystem of EMBL GEMs Kocuria indica NIO 1021, a genome-scale metabolic model of Kocuria indica NIO 1021. It holds 22 reactions and 22 genes.
The model file names no subsystems; reactions are grouped by the subsystem or pathway that their identifiers have in BiGG, VMH, KEGG or MetaCyc, so a group may be only a fragment of its pathway.

1. Adenylosuccinate synthase, EC 6.3.4.4
   L-Aspartate + GTP + IMP -> N6-(1,2-Dicarboxyethyl)-AMP + GDP + 2 H+ + Phosphate  (cytosol)
   Genes: WP_064846482.1

2. Adenylsuccinate lyase, EC 4.3.2.2
   N6-(1,2-Dicarboxyethyl)-AMP <-> AMP + Fumarate  (cytosol)
   Genes: WP_085106113.1

3. Adenylosuccinate lyase, EC 4.3.2.2
   (S)-2-[5-Amino-1-(5-phospho-D-ribosyl)imidazole-4-carboxamido]succinate <-> 5-Amino-1-(5-Phospho-D-ribosyl)imidazole-4-carboxamide + Fumarate  (cytosol)
   Genes: WP_085106113.1

4. Phosphoribosylaminoimidazolecarboxamide formyltransferase, EC 2.1.2.3
   10-Formyltetrahydrofolate + 5-Amino-1-(5-Phospho-D-ribosyl)imidazole-4-carboxamide <-> 5-Formamido-1-(5-phospho-D-ribosyl)imidazole-4-carboxamide + 5,6,7,8-Tetrahydrofolate  (cytosol)
   Genes: WP_085107029.1

5. IMP cyclohydrolase, EC 3.5.4.10
   H2O + IMP <-> 5-Formamido-1-(5-phospho-D-ribosyl)imidazole-4-carboxamide  (cytosol)
   Genes: WP_085107029.1

6. Phosphoribosylglycinamide formyltransferase, EC 2.1.2.2
   10-Formyltetrahydrofolate + N1-(5-Phospho-D-ribosyl)glycinamide <-> N2-Formyl-N1-(5-phospho-D-ribosyl)glycinamide + H+ + 5,6,7,8-Tetrahydrofolate  (cytosol)
   Genes: WP_085107030.1

7. Phosphoribosylformylglycinamidine synthase, EC 6.3.5.3
   ATP + N2-Formyl-N1-(5-phospho-D-ribosyl)glycinamide + L-Glutamine + H2O -> ADP + 2-(Formamido)-N1-(5-phospho-D-ribosyl)acetamidine + L-Glutamate + H+ + Phosphate  (cytosol)
   Genes: WP_064846534.1 and WP_085107882.1

8. Phosphoribosylaminoimidazole synthase, EC 6.3.3.1
   ATP + 2-(Formamido)-N1-(5-phospho-D-ribosyl)acetamidine -> ADP + 5-amino-1-(5-phospho-D-ribosyl)imidazole + 2 H+ + Phosphate  (cytosol)
   Genes: WP_064846354.1

9. Aspartate carbamoyltransferase, EC 2.1.3.2
   L-Aspartate + Carbamoyl phosphate -> N-Carbamoyl-L-aspartate + H+ + Phosphate  (cytosol)
   Genes: WP_064845879.1

10. Dihydroorotase, EC 3.5.2.3
   (S)-Dihydroorotate + H2O <-> N-Carbamoyl-L-aspartate + H+  (cytosol)
   Genes: WP_085106083.1

11. CTP synthase (glutamine), EC 6.3.4.2
   ATP + L-Glutamine + H2O + UTP -> ADP + CTP + L-Glutamate + 2 H+ + Phosphate  (cytosol)
   Genes: WP_085105866.1

12. Dihydoorotic acid dehydrogenase (quinone8)
   (S)-Dihydroorotate + Ubiquinone-8 -> Orotate + Ubiquinol-8  (cytosol)
   Genes: WP_085106042.1

13. Orotate phosphoribosyltransferase, EC 2.4.2.10
   Orotidine 5'-phosphate + Diphosphate <-> Orotate + 5-Phospho-alpha-D-ribose 1-diphosphate  (cytosol)
   Genes: WP_085106803.1

14. Glutamine phosphoribosyldiphosphate amidotransferase, EC 2.4.2.14
   L-Glutamine + H2O + 5-Phospho-alpha-D-ribose 1-diphosphate -> L-Glutamate + Diphosphate + 5-Phospho-beta-D-ribosylamine  (cytosol)
   Genes: WP_085106182.1 or WP_085106727.1

15. Phosphoribosylglycinamide synthase, EC 6.3.4.13
   ATP + Glycine + 5-Phospho-beta-D-ribosylamine <-> ADP + N1-(5-Phospho-D-ribosyl)glycinamide + H+ + Phosphate  (cytosol)
   Genes: WP_085106184.1

16. GAR transformylase-T, EC 2.1.2.-
   ATP + Formate + N1-(5-Phospho-D-ribosyl)glycinamide -> ADP + N2-Formyl-N1-(5-phospho-D-ribosyl)glycinamide + H+ + Phosphate  (cytosol)

17. Dihydroorotic acid (menaquinone-8)
   (S)-Dihydroorotate + Menaquinone 8 -> Menaquinol 8 + Orotate  (cytosol)
   Genes: WP_085106042.1

18. IMP dehydrogenase, EC 1.1.1.205
   H2O + IMP + NAD+ -> H+ + NADH + Xanthosine 5'-phosphate  (cytosol)
   Genes: WP_035965869.1 or (WP_035965869.1 and WP_085106365.1 and WP_085106482.1)

19. GMP synthase, EC 6.3.5.2
   ATP + Ammonium + Xanthosine 5'-phosphate -> AMP + GMP + 2 H+ + Diphosphate  (cytosol)
   Genes: WP_085108798.1

20. GMP synthase, EC 6.3.5.2
   ATP + L-Glutamine + H2O + Xanthosine 5'-phosphate -> AMP + L-Glutamate + GMP + 2 H+ + Diphosphate  (cytosol)
   Genes: WP_085106437.1 or WP_085108798.1

21. Orotidine-5'-phosphate decarboxylase, EC 4.1.1.23
   H+ + Orotidine 5'-phosphate -> CO2 + UMP  (cytosol)
   Genes: WP_035961828.1

22. Phosphoribosylaminoimidazolesuccinocarboxamide synthase, EC 6.3.2.6
   5-amino-1-(5-phospho-D-ribosyl)imidazole-4-carboxylate + L-Aspartate + ATP -> (S)-2-[5-Amino-1-(5-phospho-D-ribosyl)imidazole-4-carboxamido]succinate + ADP + H+ + Phosphate  (cytosol)
   Genes: WP_085106185.1

Genes: WP_085106113.1, WP_064846482.1, WP_085107029.1, WP_064845879.1, WP_085105866.1, WP_085106042.1, WP_085106083.1, WP_085107030.1, WP_085106182.1, WP_085106727.1, WP_085108798.1, WP_085106437.1, WP_035965869.1, WP_085106365.1, WP_085106482.1, WP_035961828.1, WP_085106803.1, WP_085106184.1, WP_064846354.1, WP_085106185.1, WP_064846534.1, WP_085107882.1